One subsystem of Bacteroides_SEED_model (alejandrocs98/masters-thesis), a genome-scale metabolic model of an organism or community that the file does not name: 3 reactions and 2 genes.
The model file names no subsystems; reactions are grouped by the subsystem or pathway that their identifiers have in BiGG, VMH, KEGG or MetaCyc, so a group may be only a fragment of its pathway.

1. 4-hydroxy-5-phenyltetrahydro-1,3-oxazin-2-one:NAD+ oxidoreductase, EC 1.1.1.1
   NAD + 4-Hydroxy-5-phenyltetrahydro-1,3-oxazin-2-one <=> NADH + H+ + 5-Phenyl-1,3-oxazinane-2,4-dione  (cytosol_0)
   Genes: BcWH2_01457 or BcWH2_02658

2. alcophosphamide:NAD+ oxidoreductase, EC 1.1.1.1
   NADH + H+ + Aldophosphamide <=> NAD + Alcophosphamide  (cytosol_0)
   Genes: BcWH2_02658 or BcWH2_01457

3. 2-phenyl-1,3-propanediol monocarbamate:NAD+ oxidoreductase, EC 1.1.1.1
   NAD + 2-Phenyl-1,3-propanediol monocarbamate <=> NADH + H+ + 3-Carbamoyl-2-phenylpropionaldehyde  (cytosol_0)
   Genes: BcWH2_01457 or BcWH2_02658

Subsystem: Drug metabolism - cytochrome P450